One subsystem of 1262792.0 (lanl/friendlyNets), a genome-scale metabolic model of Clostridium sp. CAG:299: 3 reactions and 4 genes.
The model file names no subsystems; reactions are grouped by the subsystem or pathway that their identifiers have in BiGG, VMH, KEGG or MetaCyc, so a group may be only a fragment of its pathway.

1. UDP-glucose:NAD+ 6-oxidoreductase, EC 1.1.1.22
   2 NAD + UDP-glucose + H2O <=> 2 NADH + UDPglucuronate + 3 H+  (cytosol)
   Genes: CDD40945.1

2. ATP:D-xylulose 5-phosphotransferase, EC 2.7.1.17
   D-Lyxulose + ATP => D-Xylulose5-phosphate + ADP + H+  (cytosol)
   Genes: CDD44958.1 or CDD43947.1

3. 2-Dehydro-3-deoxy-D-gluconate:NAD+ 5-oxidoreductase, EC 1.1.1.125, 1.1.1.127
   2-keto-3-deoxygluconate + NAD <=> 2,5-Diketo-3-deoxy-D-gluconate + NADH + H+  (cytosol)
   Genes: CDD43997.1

Subsystem: Pentose and glucuronate interconversions